Lactobacillus crispatus strain UMNLC13 (Tjmoutinho/Lactobacillus): Geraniol degradation
Organism: Lactobacillus crispatus
3 reactions and 1 gene.
The model file names no subsystems; reactions are grouped by the subsystem or pathway that their identifiers have in BiGG, VMH, KEGG or MetaCyc, so a group may be only a fragment of its pathway.

reaction | equation | compartment | EC | gene rule | PMID
rxn07875_c: rxn07875 | H2O + NAD + Geranial <-> NADH + 2 H+ + Geranic acid | cytosol | 1.2.1.-, 1.2.1.86 | 47770__SBML_DOTMSBML_DOT__peg_._1558 | -
rxn07876_c: rxn07876 | H2O + NAD + (R)-(+)-Citronellal <-> NADH + 2 H+ + Citronellate | cytosol | 1.2.1.- | 47770__SBML_DOTMSBML_DOT__peg_._1558 | -
rxn07885_c: rxn07885 | H2O + NAD + (S)-(-)-Citronellal <-> NADH + 2 H+ + Citronellate | cytosol | 1.2.1.- | 47770__SBML_DOTMSBML_DOT__peg_._1558 | -